One subsystem of EMBL GEMs Cohnella laeviribosi DSM 21336, a genome-scale metabolic model of Cohnella laeviribosi DSM 21336: 18 reactions and 8 genes.
The model file names no subsystems; reactions are grouped by the subsystem or pathway that their identifiers have in BiGG, VMH, KEGG or MetaCyc, so a group may be only a fragment of its pathway.

- H2O + Two disacharide linked murein units, tetrapeptide corsslinked tetrapeptide (A2pm->D-ala) (middle of chain) -> Two linked disacharide tetrapeptide murein units (uncrosslinked, middle of chain) in the periplasm. Murein D,D-endopeptidase (murein4px4p) (periplasm), no gene assigned.
- Two linked disacharide tetrapeptide murein units (uncrosslinked, middle of chain) -> 2 N-Acetyl-D-glucosamine(anhydrous)N-Acetylmuramyl-tetrapeptide in the periplasm. Murein lytic transglycosylase (murein4p4p) (periplasm), encoded by WP_019004248.1 or WP_026298159.1.
- N-Acetyl-D-glucosamine(anhydrous)N-Acetylmuramyl-tetrapeptide + H2O -> D-Alanine + N-Acetyl-D-glucosamine(anhydrous)N-Acetylmuramyl-tripeptide in the periplasm. N-Acetyl-D-glucosamine(anhydrous)N-Acetylmuramyl-tetrapeptide L,D-carboxypeptidase (periplasmic), no gene assigned.
- N-Acetyl-D-glucosamine(anhydrous)N-Acetylmuramyl-tripeptide [periplasm] + H+ [periplasm] -> N-Acetyl-D-glucosamine(anhydrous)N-Acetylmuramyl-tripeptide [cytosol] + H+ [cytosol]. GlcNAc-anhMurNAc tripeptide transport in via proton symport (periplasm), no gene assigned.
- N-Acetyl-D-glucosamine(anhydrous)N-Acetylmuramyl-tripeptide + H2O -> L-alanine-D-glutamate-meso-2,6-diaminoheptanedioate + N-Acetyl-D-glucosamine(anhydrous)N-Acetylmuramic acid in the cytosol. N-Acetyl-D-glucosamine(anhydrous)N-Acetylmuramyl-tripeptide amidase, encoded by WP_019005287.1.
- L-alanine-D-glutamate-meso-2,6-diaminoheptanedioate + ATP + UDP-N-acetylmuramate -> ADP + H+ + Phosphate + UDP-N-acetylmuramoyl-L-alanyl-D-gamma-glutamyl-meso-2,6-diaminopimelate in the cytosol. UDP-N-acetylmuramate:L-alanyl-gamma-D-glutamyl-meso-diaminopimelate ligase, no gene assigned.
- N-Acetyl-D-glucosamine(anhydrous)N-Acetylmuramic acid + H2O -> N-Acetyl-D-glucosamine + 1,6-anhydrous-N-Acetylmuramate in the cytosol. N-Acetyl-D-glucosamine(anhydrous)N-Acetylmuramyl beta -1,4-N-acetylglucosaminidase, encoded by WP_019004734.1 or WP_019005153.1.
- N-Acetyl-D-glucosamine + ATP -> N-Acetyl-D-glucosamine 6-phosphate + ADP + H+ in the cytosol. N-acetylglucosamine kinase (EC 2.7.1.59), no gene assigned.
- 1,6-anhydrous-N-Acetylmuramate + ATP + H2O -> N-acetylmuramate 6-phosphate + ADP + H+ in the cytosol. 1,6-anhydrous-N-Acetylmuramate kinase, encoded by WP_019003853.1.
- N-Acetyl-D-glucosamine(anhydrous)N-Acetylmuramyl-tripeptide + H2O -> N-Acetyl-D-glucosamine + 1,6-anhydrous-N-Acetylmuramyl-tripeptide in the cytosol. N-Acetyl-D-glucosamine(anhydrous)N-Acetylmuramyl-tripeptide beta -1,4-N-acetylglucosaminidase, encoded by WP_019004734.1 or WP_019005153.1.
- 1,6-anhydrous-N-Acetylmuramyl-tripeptide + H2O -> L-alanine-D-glutamate-meso-2,6-diaminoheptanedioate + 1,6-anhydrous-N-Acetylmuramate in the cytosol. Anhydrous-N-Acetylmuramyl-tripeptide amidase, encoded by WP_019005287.1.
- N-Acetyl-D-glucosamine(anhydrous)N-Acetylmuramyl-tetrapeptide [periplasm] + H+ [periplasm] -> N-Acetyl-D-glucosamine(anhydrous)N-Acetylmuramyl-tetrapeptide [cytosol] + H+ [cytosol]. GlcNAc-anhMurNAc tetrapeptide transport in via proton symport (periplasm), no gene assigned.
- N-Acetyl-D-glucosamine(anhydrous)N-Acetylmuramyl-tetrapeptide + H2O -> L-alanine-D-glutamate-meso-2,6-diaminoheptanedioate-D-alanine + N-Acetyl-D-glucosamine(anhydrous)N-Acetylmuramic acid in the cytosol. N-Acetyl-D-glucosamine(anhydrous)N-Acetylmuramyl-tetrapeptide amidase, encoded by WP_019005287.1.
- L-alanine-D-glutamate-meso-2,6-diaminoheptanedioate-D-alanine + H2O -> L-alanine-D-glutamate-meso-2,6-diaminoheptanedioate + D-Alanine in the cytosol. Tetrapeptide L,D-carboxypeptidase, no gene assigned.
- N-Acetyl-D-glucosamine(anhydrous)N-Acetylmuramyl-tetrapeptide + H2O -> N-Acetyl-D-glucosamine + 1,6-anhydrous-N-Acetylmuramyl-tetrapeptide in the cytosol. N-Acetyl-D-glucosamine(anhydrous)N-Acetylmuramyl-tetrapeptide beta -1,4-N-acetylglucosaminidase, encoded by WP_019004734.1 or WP_019005153.1.
- 1,6-anhydrous-N-Acetylmuramyl-tetrapeptide + H2O -> L-alanine-D-glutamate-meso-2,6-diaminoheptanedioate-D-alanine + 1,6-anhydrous-N-Acetylmuramate in the cytosol. Anhydrous-N-Acetylmuramyl-tetrapeptide amidase, encoded by WP_019005287.1.
- H2O + Two disacharide linked murein units, pentapeptide corsslinked tripeptide (A2pm->A2pm) (middle of chain) -> Two linked disacharide pentapeptide and tripeptide murein units (uncrosslinked, middle of chain) in the periplasm. Murein L,D-endopeptidase (murein5px3p) (periplasm), encoded by WP_019003812.1 or WP_019005288.1.
- Two linked disacharide tetrapeptide and tripeptide murein units (uncrosslinked, middle of chain) -> N-Acetyl-D-glucosamine(anhydrous)N-Acetylmuramyl-tripeptide + N-Acetyl-D-glucosamine(anhydrous)N-Acetylmuramyl-tetrapeptide in the periplasm. Murein lytic transglycosylase (murein4p3p) (periplasm), encoded by WP_019004248.1 or WP_026298159.1.

Subsystem: Murein Recycling